One subsystem of SRR9219961.asm1 (Gibbons-Lab/2021_microbiome_course_data), a genome-scale metabolic model of an organism or community that the file does not name: 96 reactions and 49 genes.
The model file names no subsystems; reactions are grouped by the subsystem or pathway that their identifiers have in BiGG, VMH, KEGG or MetaCyc, so a group may be only a fragment of its pathway.

- AMP + ATP <=> 2 ADP in the cytosol. Adenylate kinase (EC 2.7.4.3), encoded by k141_242_23.
- AMP + GTP <=> ADP + GDP in the cytosol. Adentylate kinase (GTP) (EC 2.7.4.10, 2.7.4.4), encoded by k141_242_23 or k141_58_17.
- ATP => CAMP + Diphosphate in the cytosol. Adenylate cyclase (EC 4.6.1.1), encoded by k141_62_5.
- CAMP + H2O => AMP + H+ in the cytosol. 3',5'-cyclic-nucleotide phosphodiesterase (EC 3.1.4.17, 3.1.4.53), encoded by k141_120_29.
- ADPribose + H2O => AMP + 2 H+ + Alpha-D-Ribose 5-phosphate in the cytosol. ADPribose diphosphatase (EC 3.6.1.13), encoded by k141_249_11.
- 2 ATP + H+ => P1,P4-Bis(5'-adenosyl) tetraphosphate + Diphosphate in the cytosol. Ap4A synthetase (EC 2.7.7), encoded by k141_78_18.
- P1,P4-Bis(5'-adenosyl) tetraphosphate + H2O => 2 ADP + 2 H+ in the cytosol. Ap4A hydrolase (EC 3.6.1.41), no gene assigned.
- ATP + H2O + H+ => ITP + Ammonium in the cytosol. ATP amine hydrolysis (spontaneous) (EC 3.5.4.17, 3.5.4.18), spontaneous (no gene).
- AMP + ITP <=> ADP + IDP in the cytosol. Adentylate kinase (ITP), encoded by k141_242_23.
- H2O + ITP => H+ + IDP + Phosphate in the cytosol. Nucleoside-triphosphatase (ITP) (EC 3.6.1.5), encoded by k141_58_8.
- H2O + ITP => H+ + IMP + Diphosphate in the cytosol. Nucleoside triphosphate pyrophosphorylase (itp) (EC 3.6.1.-, 3.6.1.8, 3.6.1.9), encoded by k141_85_50.
- Cytosine + H2O + H+ => Ammonium + Uracil in the cytosol. Cytosine deaminase (EC 3.5.4.1), encoded by k141_214_44.
- 5,6-dihydrouracil + Nicotinamide adenine dinucleotide <=> H+ + Nicotinamide adenine dinucleotide - reduced + Uracil in the cytosol. Dihydrouracil dehydrogenase (NAD) (EC 1.3.1.1), encoded by k141_75_6.
- Deoxyuridine + Phosphate <=> 2-Deoxy-D-ribose 1-phosphate + Uracil in the cytosol. Deoxyuridine phosphorylase (EC 2.4.2.1, 2.4.2.2, 2.4.2.3, 2.4.2.4), encoded by k141_152_11 or k141_152_19 or k141_152_20.
- Deoxyadenosine + Phosphate <=> 2-Deoxy-D-ribose 1-phosphate + Adenine in the cytosol. Purine-nucleoside phosphorylase (Deoxyadenosine) (EC 2.4.2.1), encoded by k141_152_19 or k141_152_20.
- Deoxyguanosine + Phosphate <=> 2-Deoxy-D-ribose 1-phosphate + Guanine in the cytosol. Purine-nucleoside phosphorylase (Deoxyguanosine) (EC 2.4.2.1, 2.4.2.4), encoded by k141_152_19 or k141_152_20.
- Deoxyinosine + Phosphate <=> 2-Deoxy-D-ribose 1-phosphate + Hypoxanthine in the cytosol. Purine-nucleoside phosphorylase (Deoxyinosine) (EC 2.4.2.1, 2.4.2.4), encoded by k141_152_19 or k141_152_20.
- Phosphate + Thymidine <=> 2-Deoxy-D-ribose 1-phosphate + Thymine in the cytosol. Thymidine phosphorylase (EC 2.4.2.2, 2.4.2.4), encoded by k141_152_11 or k141_152_19.
- Hypoxanthine + 5-Phospho-alpha-D-ribose 1-diphosphate => IMP + Diphosphate in the cytosol. Hypoxanthine phosphoribosyltransferase (Hypoxanthine) (EC 2.4.2.8), encoded by k141_78_14.
- Inosine + Phosphate <=> Hypoxanthine + Alpha-D-Ribose 1-phosphate in the cytosol. Purine-nucleoside phosphorylase (Inosine) (EC 2.4.2.1, 2.4.2.15), encoded by k141_152_19 or k141_152_20.
- Adenosine + Phosphate <=> Adenine + Alpha-D-Ribose 1-phosphate in the cytosol. Purine-nucleoside phosphorylase (Adenosine) (EC 2.4.2.1), encoded by k141_152_19 or k141_152_20.
- Adenine + H2O + H+ => Hypoxanthine + Ammonium in the cytosol. Adenine deaminase (EC 3.5.4.2), encoded by k141_207_34.
- Adenine + 5-Phospho-alpha-D-ribose 1-diphosphate => AMP + Diphosphate in the cytosol. Adenine phosphoribosyltransferase (EC 2.4.2.7, 2.4.2.8), encoded by k141_58_26 or k141_75_4 or k141_75_57 or k141_78_14.
- Guanosine + Phosphate <=> Guanine + Alpha-D-Ribose 1-phosphate in the cytosol. Purine-nucleoside phosphorylase (Guanosine) (EC 2.4.2.1, 2.4.2.15), encoded by k141_152_19 or k141_152_20.
- Guanine + 5-Phospho-alpha-D-ribose 1-diphosphate => GMP + Diphosphate in the cytosol. Guanine phosphoribosyltransferase (EC 2.4.2.22, 2.4.2.7, 2.4.2.8), encoded by k141_58_26 or k141_75_57 or k141_78_14.
- ATP + GMP <=> ADP + GDP in the cytosol. Guanylate kinase (GMP:ATP) (EC 2.7.4.8), encoded by k141_121_33 or k141_58_17.
- Phosphate + Xanthosine <=> Alpha-D-Ribose 1-phosphate + Xanthine in the cytosol. Purine-nucleoside phosphorylase (Xanthosine) (EC 2.4.2.-, 2.4.2.1), encoded by k141_152_19 or k141_152_20.
- Phosphate + Uridine <=> Alpha-D-Ribose 1-phosphate + Uracil in the cytosol. Pyrimidine-nucleoside phosphorylase (uracil) (EC 2.4.2.2, 2.4.2.3), encoded by k141_152_11 or k141_152_20.
- 5-Phospho-alpha-D-ribose 1-diphosphate + Uracil => Diphosphate + UMP in the cytosol. Uracil phosphoribosyltransferase (EC 2.4.2.9), encoded by k141_249_59 or k141_75_13.
- ATP + UMP <=> ADP + UDP in the cytosol. UMP kinase (EC 2.7.4.14, 2.7.4.22, 2.7.4.4), encoded by k141_201_78 or k141_92_30 or (k141_201_78 and k141_92_30).
- 5-Phospho-alpha-D-ribose 1-diphosphate + Xanthine => Diphosphate + Xanthosine 5'-phosphate in the cytosol. Xanthine phosphoribosyltransferase (EC 2.4.2.22, 2.4.2.8), encoded by k141_183_76 or k141_78_14.
- Cytidine + H2O + H+ => Ammonium + Uridine in the cytosol. Cytidine deaminase (EC 3.5.4.5), encoded by k141_152_13.
- ATP + Uridine => ADP + H+ + UMP in the cytosol. Uridine kinase  ATPUridine (EC 2.7.1.213, 2.7.1.48), encoded by k141_71_18.
- GTP + Uridine => GDP + H+ + UMP in the cytosol. Uridine kinase (GTP:Uridine) (EC 2.7.1.48), encoded by k141_71_18.
- ATP + Cytidine => ADP + CMP + H+ in the cytosol. ATP:cytidine 5'-phosphotransferase (EC 2.7.1.213, 2.7.1.48), encoded by k141_71_18.
- Cytidine + GTP => CMP + GDP + H+ in the cytosol. Cytidine kinase (GTP) (EC 2.7.1.213, 2.7.1.48), encoded by k141_71_18.
- ATP + CMP <=> ADP + CDP in the cytosol. Cytidylate kinase (CMP) (EC 2.7.4.14, 2.7.4.25), encoded by k141_201_78.
- ATP + CDP <=> ADP + CTP in the cytosol. Nucleoside-diphosphate kinase (ATP:CDP) (EC 2.7.4.6), encoded by k141_181_36 or k141_242_23 or k141_51_1.
- CTP + H2O => CDP + H+ + Phosphate in the cytosol. Nucleoside-triphosphatase (CTP) (EC 3.6.1.15, 3.6.1.5), encoded by k141_214_47 or k141_58_8 or k141_85_50.
- CDP + H+ + Phosphoenolpyruvate => CTP + Pyruvate in the cytosol. Pyruvate kinase(4) (EC 2.7.1.40), encoded by k141_51_1.
- CTP + H2O => CMP + H+ + Diphosphate in the cytosol. Nucleoside triphosphate pyrophosphorylase (ctp) (EC 3.6.1.65, 3.6.1.8, 3.6.1.9), encoded by k141_120_31.
- CTP + Reduced thioredoxin => DCTP + H2O + Oxidized thioredoxin in the cytosol. Ribonucleoside triphosphate reductase  CTP (EC 1.17.4.2), encoded by k141_120_48 or k141_169_57 or (k141_169_57 and k141_169_58).
- ATP + DCDP <=> ADP + DCTP in the cytosol. Nucleoside-diphosphate kinase (ATP:dCDP) (EC 2.7.4.6), encoded by k141_181_36 or k141_242_23.
- DCTP + H2O => DCMP + H+ + Diphosphate in the cytosol. Nucleoside triphosphate pyrophosphorylase (dctp) (EC 3.6.1.12, 3.6.1.65, 3.6.1.9), encoded by k141_120_31.
- ATP + DCMP <=> ADP + DCDP in the cytosol. Cytidylate kinase (dCMP) (EC 2.7.4.13, 2.7.4.14, 2.7.4.25), encoded by k141_201_78.
- CTP + Flavodoxin (reduced) - obsolete => DCTP + Flavodoxin (oxidized) - obsolete + H2O in the cytosol. Ribonucleoside-triphosphate reductase (CTP) (flavodoxin), encoded by k141_169_57 or (k141_169_57 and k141_169_58).
- CDP + Reduced thioredoxin => DCDP + H2O + Oxidized thioredoxin in the cytosol. Ribonucleoside-diphosphate reductase (CDP) (EC 1.17.4.1), encoded by k141_120_48 or k141_220_70 or k141_48_4 or (k141_120_48 and k141_220_70) or (k141_220_69 and k141_220_70).
- CDP + Glutaredoxin (reduced) => DCDP + Glutaredoxin (oxidized) + H2O in the cytosol. Ribonucleoside-diphosphate reductase (CDP) (glutaredoxin), encoded by k141_220_70 or (k141_220_69 and k141_220_70).
- Deoxyadenosine + H2O + H+ => Deoxyinosine + Ammonium in the cytosol. Deoxyadenosine deaminase (EC 3.5.4.4), encoded by k141_214_44.
- ATP + DAMP <=> ADP + DADP in the cytosol. Deoxyadenylate kinase (EC 2.7.4.11, 2.7.4.13, 2.7.4.3), encoded by k141_242_23.
- ATP + DADP <=> ADP + DATP in the cytosol. Nucleoside-diphosphate kinase (ATP:dADP) (EC 2.7.4.6), encoded by k141_181_36 or k141_242_23.
- DATP + H2O + H+ => DITP(4-) + Ammonium in the cytosol. DATP amine hydrolysis (spontaneous), spontaneous (no gene).
- DITP(4-) + H2O => DIDP; 2'-deoxyinosine-5'-diphosphate(3-) + H+ + Phosphate in the cytosol. Nucleoside-triphosphatase (dITP), encoded by k141_85_50.
- DITP(4-) + H2O => DIMP C10H12N4O7P + H+ + Diphosphate in the cytosol. Nucleoside triphosphate pyrophosphorylase (ditp) (EC 3.6.1.-, 3.6.1.66), encoded by k141_85_50.
- DIMP C10H12N4O7P + H2O => Deoxyinosine + Phosphate in the cytosol. 5'-nucleotidase (dIMP), no gene assigned.
- Deoxycytidine + H2O + H+ => Deoxyuridine + Ammonium in the cytosol. Deoxycytidine deaminase (EC 3.5.4.5), encoded by k141_152_13.
- ATP + Deoxyuridine => ADP + DUMP + H+ in the cytosol. Deoxyuridine kinase (ATP:Deoxyuridine) (EC 2.7.1.145, 2.7.1.21), encoded by k141_249_53.
- DUMP + 5,10-Methylenetetrahydrofolate => 7,8-Dihydrofolate + DTMP in the cytosol. Thymidylate synthase (EC 2.1.1.45), encoded by k141_201_64.
- ATP + DTMP <=> ADP + DTDP in the cytosol. DTMP kinase (EC 2.7.4.12, 2.7.4.13, 2.7.4.9), encoded by k141_83_9.
- ATP + DTDP <=> ADP + DTTP in the cytosol. Nucleoside-diphosphate kinase (ATP:dTDP) (EC 2.7.4.6), encoded by k141_181_36 or k141_242_23.
- DTTP + H2O => DTMP + H+ + Diphosphate in the cytosol. Nucleoside triphosphate pyrophosphorylase (dttp) (EC 3.6.1.19, 3.6.1.9), encoded by k141_71_58.
- ATP + DUMP <=> ADP + DUDP in the cytosol. Uridylate kinase (dUMP) (EC 2.7.4.13, 2.7.4.4, 2.7.4.9), encoded by k141_201_78 or k141_83_9 or k141_92_30.
- ATP + DUDP <=> ADP + DUTP in the cytosol. Nucleoside-diphosphate kinase (ATP:dUDP) (EC 2.7.4.6), encoded by k141_181_36 or k141_242_23.
- DUTP + H2O => DUMP + H+ + Diphosphate in the cytosol. DUTP diphosphatase (EC 3.6.1.-, 3.6.1.23, 3.6.1.9), encoded by k141_87_9.
- ATP + DGMP <=> ADP + DGDP in the cytosol. Deoxyguanylate kinase (dGMP:ATP) (EC 2.7.4.12, 2.7.4.13, 2.7.4.8), encoded by k141_121_33 or k141_58_17.
- ATP + DGDP <=> ADP + DGTP in the cytosol. Nucleoside-diphosphate kinase (ATP:dGDP) (EC 2.7.4.6), encoded by k141_181_36 or k141_242_23.
- GTP + 2 H2O => GMP + 2 H+ + 2 Phosphate in the cytosol. GTP diphosphohydrolase (EC 3.6.1.5), encoded by k141_207_17.
- GTP + H2O + H+ => Ammonium + XTP in the cytosol. GTP amine hydrolysis (spontaneous), spontaneous (no gene).
- H2O + XTP => H+ + Diphosphate + Xanthosine 5'-phosphate in the cytosol. Nucleoside triphosphate pyrophosphorylase (xtp) (EC 3.6.1.-, 3.6.1.66), encoded by k141_85_50.
- GTP => 3',5'-Cyclic GMP + Diphosphate in the cytosol. Guanylate cyclase (EC 4.6.1.1, 4.6.1.2), encoded by k141_27_1.
- 3',5'-Cyclic GMP + H2O => GMP + H+ in the cytosol. 3',5'-cyclic-nucleotide phosphodiesterase (EC 3.1.4.17, 3.1.4.35), encoded by k141_120_29.
- ATP + GDP <=> ADP + GTP in the cytosol. Nucleoside-diphosphate kinase (ATP:GDP) (EC 2.7.4.6), encoded by k141_181_36 or k141_242_23 or k141_51_1.
- ATP + UDP <=> ADP + UTP in the cytosol. Nucleoside-diphosphate kinase (ATP:UDP) (EC 2.7.4.6), encoded by k141_181_36 or k141_242_23.
- H2O + UTP => H+ + Diphosphate + UMP in the cytosol. Nucleoside triphosphate pyrophosphorylase (utp) (EC 3.6.1.8, 3.6.1.9), encoded by k141_71_58.
- Reduced thioredoxin + UTP => DUTP + H2O + Oxidized thioredoxin in the cytosol. Ribonucleoside triphosphate reductase  UTP (EC 1.17.4.2), encoded by k141_120_48 or k141_169_57 or (k141_169_57 and k141_169_58).
- Flavodoxin (reduced) - obsolete + UTP => DUTP + Flavodoxin (oxidized) - obsolete + H2O in the cytosol. Ribonucleoside-triphosphate reductase (UTP) (flavodoxin), encoded by k141_169_57 or (k141_169_57 and k141_169_58).
- ATP + H+ + Nicotinate D-ribonucleotide <=> Deamino-NAD+ + Diphosphate in the cytosol. Nicotinate-nucleotide adenylyltransferase (EC 2.7.7.1, 2.7.7.18), encoded by k141_124_30.
- AMP + H2O => Adenosine + Phosphate in the cytosol. 5'-nucleotidase (AMP) (EC 3.1.3.5), encoded by k141_214_47.
- Adenosine + H2O + H+ => Inosine + Ammonium in the cytosol. Adenosine deaminase (EC 3.5.4.4), encoded by k141_214_44.
- H2O + Inosine => Hypoxanthine + D-Ribose in the cytosol. Inosine hydrolase (EC 3.2.2.1, 3.2.2.2, 3.2.2.8), encoded by k141_120_4.
- Adenosine + ATP => ADP + AMP + H+ in the cytosol. Adenosine kinase (EC 2.7.1.20, 2.7.1.74), encoded by k141_242_23.
- GTP + H2O => GDP + H+ + Phosphate in the cytosol. Nucleoside-triphosphatase (GTP) (EC 3.6.1.15, 3.6.1.5, 3.6.5.1, 3.6.5.2, 3.6.5.3, 3.6.5.4, 3.6.5.5, 3.6.5.6), encoded by k141_152_26 or k141_58_8 or k141_81_6 or k141_92_19 or (k141_152_26 and k141_152_27 and k141_85_50).
- H+ + Phosphoenolpyruvate + UDP => Pyruvate + UTP in the cytosol. Pyruvate kinase(2) (EC 2.7.1.40), encoded by k141_51_1.
- GDP + H+ + Phosphoenolpyruvate => GTP + Pyruvate in the cytosol. Pyruvate kinase(3) (EC 2.7.1.40), encoded by k141_51_1.
- ADP + Reduced thioredoxin => DADP + H2O + Oxidized thioredoxin in the cytosol. Ribonucleoside-diphosphate reductase (ADP) (EC 1.17.4.1), encoded by k141_120_48 or k141_220_70 or k141_48_4 or (k141_120_48 and k141_220_70) or (k141_220_69 and k141_220_70) or (k141_220_69 and k141_48_4).
- ADP + Glutaredoxin (reduced) => DADP + Glutaredoxin (oxidized) + H2O in the cytosol. Ribonucleoside-diphosphate reductase (ADP) (glutaredoxin), encoded by k141_220_70 or (k141_220_69 and k141_220_70).
- GDP + Reduced thioredoxin => DGDP + H2O + Oxidized thioredoxin in the cytosol. Ribonucleoside-diphosphate reductase (GDP) (EC 1.17.4.1), encoded by k141_120_48 or k141_220_70 or k141_48_4 or (k141_120_48 and k141_220_70) or (k141_220_69 and k141_220_70).
- GDP + Glutaredoxin (reduced) => DGDP + Glutaredoxin (oxidized) + H2O in the cytosol. Ribonucleoside-diphosphate reductase (GDP) (glutaredoxin), encoded by k141_220_70 or (k141_220_69 and k141_220_70).
- Reduced thioredoxin + UDP => DUDP + H2O + Oxidized thioredoxin in the cytosol. Ribonucleoside-diphosphate reductase (UDP) (EC 1.17.4.1), encoded by k141_120_48 or k141_220_70 or k141_48_4 or (k141_120_48 and k141_220_70) or (k141_220_69 and k141_220_70) or (k141_220_69 and k141_48_4).
- Glutaredoxin (reduced) + UDP => DUDP + Glutaredoxin (oxidized) + H2O in the cytosol. Ribonucleoside-diphosphate reductase (UDP) (glutaredoxin), encoded by k141_220_70 or (k141_220_69 and k141_220_70).
- ATP + Reduced thioredoxin => DATP + H2O + Oxidized thioredoxin in the cytosol. Ribonucleoside triphosphate reductase  ATP (EC 1.17.4.2), encoded by k141_120_48 or k141_169_57 or (k141_169_57 and k141_169_58).
- ATP + Flavodoxin (reduced) - obsolete => DATP + Flavodoxin (oxidized) - obsolete + H2O in the cytosol. Ribonucleoside-triphosphate reductase (ATP) (flavodoxin), encoded by k141_169_57 or (k141_169_57 and k141_169_58).
- GTP + Reduced thioredoxin => DGTP + H2O + Oxidized thioredoxin in the cytosol. Ribonucleoside triphosphate reductase  GTP (EC 1.17.4.2), encoded by k141_120_48 or k141_169_57 or (k141_169_57 and k141_169_58).
- Flavodoxin (reduced) - obsolete + GTP => DGTP + Flavodoxin (oxidized) - obsolete + H2O in the cytosol. Ribonucleoside-triphosphate reductase (GTP) (flavodoxin), encoded by k141_169_57 or (k141_169_57 and k141_169_58).
- ATP + Thymidine => ADP + DTMP + H+ in the cytosol. Thymidine kinase (ATP:thymidine) (EC 2.7.1.145, 2.7.1.21), encoded by k141_249_53.
- H2O + Xanthosine => D-Ribose + Xanthine in the cytosol. Xanthosine hydrolase (EC 3.2.2.1), encoded by k141_120_4.

Subsystem: Nucleotide Salvage Pathway